AGORA2 Acinetobacter baumannii AC30: Glyoxylate and dicarboxylate metabolism
Organism: Acinetobacter baumannii AC30
14 reactions and 18 genes.

reaction | equation | compartment | EC | gene rule | PMID
FORAMD: formamidase | Formamide + H2O -> Formate + Ammonium | cytosol | 3.5.1.49 | - | -
FDH: Formate Dehydrogenase | Formate + NAD+ -> CO2 + NADH | cytosol | 1.2.1.2 | Acinetobacter_baumannii_AC30__.RAST.CDS.362 or Acinetobacter_baumannii_AC30__.RAST.CDS.361 | -
GLFRDO: glu-L[c]:ferredoxin oxidoreductase (transaminating) | Oxidized ferredoxin + 2 L-glutamate <-> 2-Oxoglutarate + Reduced ferredoxin + L-glutamine | cytosol | 1.4.7.1 | 1224747.3.2664_5.peg | -
GLXS: Glyoxylate synthase, reversible | CoA + H+ + L-malate <-> Acetyl-CoA + glyoxylate + H2O | cytosol | 2.3.3.9 | 1224747.3.754_45.peg | -
GLXO1: Glyoxylate Oxidase | glyoxylate + H2O + NAD+ -> 2 H+ + NADH + oxalate(2-) | cytosol | - | Acinetobacter_baumannii_AC30__.RAST.CDS.2282 or Acinetobacter_baumannii_AC30__.RAST.CDS.2839 or Acinetobacter_baumannii_AC30__.RAST.CDS.2933 or Acinetobacter_baumannii_AC30__.RAST.CDS.1588 or Acinetobacter_baumannii_AC30__.RAST.CDS.446 or Acinetobacter_baumannii_AC30__.RAST.CDS.3680 or Acinetobacter_baumannii_AC30__.RAST.CDS.2496 or Acinetobacter_baumannii_AC30__.RAST.CDS.205 | -
GLYCLTDx: Glycolate dehydrogenase (NAD) | glyoxylate + H+ + NADH -> glycolate + NAD+ | cytosol | 1.1.1.26 | Acinetobacter_baumannii_AC30__.RAST.CDS.1388 and Acinetobacter_baumannii_AC30__.RAST.CDS.1388 | -
GLYCLTDy: Glycolate Dehydrogenase (NADP) | glyoxylate + H+ + NADPH -> glycolate + NADP+ | cytosol | 1.1.1.79 | Acinetobacter_baumannii_AC30__.RAST.CDS.1388 and Acinetobacter_baumannii_AC30__.RAST.CDS.1388 | -
HPYRI: hydroxypyruvate isomerase | 3-hydroxypyruvate <-> 2-Hydroxy-3-oxopropanoate | cytosol | 5.3.1.22 | Acinetobacter_baumannii_AC30__.RAST.CDS.2025 | -
TRSAR: tartronate semialdehyde reductase irreversible | 2-Hydroxy-3-oxopropanoate + H+ + NADH -> D-glycerate + NAD+ | cytosol | - | Acinetobacter_baumannii_AC30__.RAST.CDS.1507 | -
TARCGLYL: (R,R)-tartrate carboxy-lyase (D-glycerate-forming) | H+ + L-tartrate <-> CO2 + D-glycerate | cytosol | 4.1.1.73 | Acinetobacter_baumannii_AC30__.RAST.CDS.2562 and Acinetobacter_baumannii_AC30__.RAST.CDS.2562 | -
TRSARry: tartronate semialdehyde reductase, NADP | 2-Hydroxy-3-oxopropanoate + H+ + NADPH <-> D-glycerate + NADP+ | cytosol | 1.1.1.60 | Acinetobacter_baumannii_AC30__.RAST.CDS.1507 | -
PGLYCP: Phosphoglycolate Phosphatase | 2-phosphonatoglycolate(3-) + H2O -> glycolate + phosphate | cytosol | 3.1.3.18 | Acinetobacter_baumannii_AC30__.RAST.CDS.3032 or Acinetobacter_baumannii_AC30__.RAST.CDS.1494 | -
TARTRDH: tartrate dehydrogenase | NAD+ + L-tartrate <-> H+ + NADH + Oxaloglycolate | cytosol | 1.1.1.93 | Acinetobacter_baumannii_AC30__.RAST.CDS.2562 and Acinetobacter_baumannii_AC30__.RAST.CDS.2562 | -
TARTRDH2: meso-Tartaric acid:NAD+ oxidoreductase | NAD+ + meso-Tartrate <-> H+ + NADH + Oxaloglycolate | cytosol | 1.1.1.93 | Acinetobacter_baumannii_AC30__.RAST.CDS.2562 and Acinetobacter_baumannii_AC30__.RAST.CDS.2562 | -

Genes: Acinetobacter_baumannii_AC30__.RAST.CDS.362, Acinetobacter_baumannii_AC30__.RAST.CDS.361, 1224747.3.2664_5.peg, Acinetobacter_baumannii_AC30__.RAST.CDS.2282, Acinetobacter_baumannii_AC30__.RAST.CDS.2839, Acinetobacter_baumannii_AC30__.RAST.CDS.2933, Acinetobacter_baumannii_AC30__.RAST.CDS.1588, Acinetobacter_baumannii_AC30__.RAST.CDS.446, Acinetobacter_baumannii_AC30__.RAST.CDS.3680, Acinetobacter_baumannii_AC30__.RAST.CDS.2496, Acinetobacter_baumannii_AC30__.RAST.CDS.205, 1224747.3.754_45.peg, Acinetobacter_baumannii_AC30__.RAST.CDS.1388, Acinetobacter_baumannii_AC30__.RAST.CDS.2025, Acinetobacter_baumannii_AC30__.RAST.CDS.3032, Acinetobacter_baumannii_AC30__.RAST.CDS.1494, Acinetobacter_baumannii_AC30__.RAST.CDS.2562, Acinetobacter_baumannii_AC30__.RAST.CDS.1507